Glycolysis/gluconeogenesis in Helicobacter pylori Hp P 25c
Subsystem of AGORA2 Helicobacter pylori Hp P 25c, a genome-scale metabolic model of Helicobacter pylori Hp P 25c, version 2.01. It holds 20 reactions and 19 genes.
Reactions are grouped by the subsystem they have in other AGORA2 strains.

1. alcohol dehydrogenase (ethanol) (ALCD2x), EC 1.1.1.1, 1.1.1.71
   Ethanol + Nicotinamide adenine dinucleotide ⇌ Acetaldehyde + proton + Nicotinamide adenine dinucleotide - reduced  (cytoplasm)
   Genes: AYS75_RS07925 or AYS75_RS03325 or AYS75_RS03325 or AYS75_RS07925

2. Enolase (ENO), EC 4.2.1.11
   D-Glycerate 2-phosphate ⇌ Water + Phosphoenolpyruvate  (cytoplasm)
   Genes: 992111.3.248_3.peg

3. Fructose-Bisphosphate Aldolase (FBA), EC 4.1.2.13
   D-Fructose 1,6-bisphosphate ⇌ Dihydroxyacetone phosphate + Glyceraldehyde 3-phosphate  (cytoplasm)
   Genes: 992111.3.270_5.peg

4. Triose-Phosphate Isomerase (TPI), EC 5.3.1.1
   Dihydroxyacetone phosphate ⇌ Glyceraldehyde 3-phosphate  (cytoplasm)
   Genes: 992111.3.288_45.peg

5. Glyceraldehyde-3-Phosphate Dehydrogenase (GAPD), EC 1.2.1.12, 1.2.1.59
   Glyceraldehyde 3-phosphate + Nicotinamide adenine dinucleotide + hydrogenphosphate ⇌ 3-Phospho-D-glyceroyl phosphate + proton + Nicotinamide adenine dinucleotide - reduced  (cytoplasm)
   Genes: 992111.3.1140_11.peg or 992111.3.1491_11.peg

6. Diphosphoglyceromutase (DPGM), EC 5.4.2.4
   3-Phospho-D-glyceroyl phosphate ⇌ 2,3-bisphosphonato-D-glycerate(5-) + proton  (cytoplasm)
   Genes: AYS75_RS06770

7. Phosphoglycerate Kinase (PGK), EC 2.7.2.3
   3-Phospho-D-glycerate + ATP ⇌ 3-Phospho-D-glyceroyl phosphate + ADP  (cytoplasm)
   Genes: 992111.3.1490_30.peg

8. Fructose-Bisphosphatase (FBP), EC 3.1.3.11
   D-Fructose 1,6-bisphosphate + Water → D-Fructose 6-phosphate + hydrogenphosphate  (cytoplasm)
   Genes: 992111.3.1674_8.peg

9. beta-D-Glucose 6-phosphate ketol-isomerase (G6PI3), EC 5.3.1.9
   beta-D-glucose 6-phosphate ⇌ D-Fructose 6-phosphate  (cytoplasm)
   Genes: AYS75_RS06195 or WP_000957563.1

10. Glucose-6-Phosphate Isomerase (PGI), EC 5.3.1.9
   D-Glucose 6-phosphate ⇌ D-Fructose 6-phosphate  (cytoplasm)
   Genes: 992111.3.1306_27.peg

11. Hexokinase (D-Glucose:ATP) (HEX1), EC 2.7.1.1, 2.7.1.2
   ATP + D-glucose → ADP + D-Glucose 6-phosphate + proton  (cytoplasm)
   Genes: WP_001126906.1 or AYS75_RS03330

12. alpha-D-Glucose 6-phosphate ketol-isomerase (G6PI), EC 5.3.1.9
   D-Glucose 6-phosphate ⇌ beta-D-glucose 6-phosphate  (cytoplasm)
   Genes: WP_000957563.1 or AYS75_RS06195

13. Phosphoglucomutase (PGMT), EC 5.4.2.2, 5.4.2.5, 5.4.2.8
   D-Glucose 1-phosphate ⇌ D-Glucose 6-phosphate  (cytoplasm)
   Genes: AYS75_RS06770

14. ATPD-glucose 6-phosphotransferase (HEXb), EC 2.7.1.1
   ATP + beta D-glucose → ADP + beta-D-glucose 6-phosphate + proton  (cytoplasm)
   Genes: WP_001126906.1 or AYS75_RS03330

15. Phosphofructokinase (PFK_2), EC 2.7.1.11
   ATP + D-Tagatose 6-phosphate → ADP + proton + D-Tagatose 1,6-biphosphate  (cytoplasm)
   Genes: WP_000150075.1

16. Phosphoglycerate Mutase (PGM), EC 5.4.2.1, 5.4.2.11, 5.4.2.12
   D-Glycerate 2-phosphate ⇌ 3-Phospho-D-glycerate  (cytoplasm)
   Genes: 992111.3.1195_34.peg

17. phosphoenolpyruvate synthase (PPS), EC 2.7.9.2
   ATP + Water + Pyruvate → AMP + 2 proton + Phosphoenolpyruvate + hydrogenphosphate  (cytoplasm)
   Genes: AYS75_RS01025 or WP_001269164.1

18. pyruvate dehydrogenase (lipoamide) (PDHa), EC 1.2.4.1
   proton + lipoamide + Pyruvate → S-Acetyldihydrolipoamide + Carbon dioxide  (cytoplasm)

19. pyruvate dehydrogenase (dihydrolipoamide) reversible (PDHbr), EC 2.3.1.12
   S-Acetyldihydrolipoamide + Coenzyme A ⇌ Acetyl-CoA + dihydrolipoamide  (cytoplasm)

20. pyruvate dehydrogenase (dihydrolipoamide dehydrogenase) (PDHc), EC 1.8.1.4
   dihydrolipoamide + Nicotinamide adenine dinucleotide → proton + lipoamide + Nicotinamide adenine dinucleotide - reduced  (cytoplasm)